One subsystem of output_orthofinder_from_CFT073 (PaulineGHG/aucomana), a genome-scale metabolic model of an organism or community that the file does not name: 8 reactions and 9 genes.

1. Aspartate-semialdehyde dehydrogenase
   NADP+ + L-aspartate 4-semialdehyde + phosphate <-> L-aspartyl-4-phosphate + NADPH + H+  (cytosol)
   Genes: SF3456

2. Lysine-sensitive aspartokinase III
   L-aspartate + ATP -> L-aspartyl-4-phosphate + ADP  (cytosol)
   Genes: (SF0002) or (SF4181)

3. Dihydrodipicolinate synthase
   pyruvate + L-aspartate 4-semialdehyde -> (2S,4S)-4-hydroxy-2,3,4,5-tetrahydrodipicolinate + H2O + H+  (cytosol)
   Genes: SF2521

4. Dihydrodipicolinate reductase
   (2S,4S)-4-hydroxy-2,3,4,5-tetrahydrodipicolinate + NAD(P)H + H+ -> (S)-2,3,4,5-tetrahydrodipicolinate + NAD(P)+ + H2O  (cytosol)
   Genes: SF0028

5. 2,3,4,5-tetrahydropyridine-2,6-dicarboxylate N-succinyltransferase
   H2O + succinyl-CoA + (S)-2,3,4,5-tetrahydrodipicolinate -> N-succinyl-2-amino-6-ketopimelate + coenzyme A  (cytosol)
   Genes: SF0156

6. Succinyl-diaminopimelate desuccinylase
   H2O + N-succinyl-L,L-2,6-diaminopimelate -> L,L-diaminopimelate + succinate  (cytosol)
   Genes: SF2514

7. Diaminopimelate epimerase
   L,L-diaminopimelate <-> meso-diaminopimelate  (cytosol)
   Genes: SF3887

8. Diaminopimelate decarboxylase
   meso-diaminopimelate + H+ -> L-lysine + CO2  (cytosol)
   Genes: SF2848

Genes: SF3456, SF0002, SF4181, SF2848, SF3887, SF2521, SF0028, SF2514, SF0156

Subsystem: L-lysine biosynthesis I